One subsystem of AGORA2 Lactobacillus fermentum CECT 5716, a genome-scale metabolic model of Lactobacillus fermentum CECT 5716, version 2.01: 28 reactions and 42 genes.
Reactions are grouped by the subsystem they have in other AGORA2 strains.

- 1-Pyrroline-4-hydroxy-2-carboxylate + H2O + H+ <-> 2,5-Dioxopentanoate + Ammonium in the cytoplasm. 1-Pyrroline-4-hydroxy-2-carboxylate aminohydrolase (decyclizing) (EC 3.5.4.22), encoded by LC40_RS04545.
- 5-Deoxyadenosine + H2O -> 5-deoxyribose + Adenine in the cytoplasm. 5-deoxyadenosine nuclosidase, no gene assigned.
- N(2)-acetyl-L-ornithine + 2-Oxoglutarate <-> 2-acetamido-5-oxopentanoate + L-glutamate in the cytoplasm. acetylornithine transaminase (EC 2.6.1.11), encoded by 712938.3.816_7.peg.
- ATP + L-glutamate -> ADP + L-Glutamate 5-phosphate in the cytoplasm. glutamate 5-kinase (EC 2.7.2.11), encoded by 712938.3.1666.peg or 712938.3.1667.peg or 712938.3.1668.peg.
- L-Glutamate 5-phosphate + H+ + NADPH <-> L-Glutamate 5-semialdehyde + NADP+ + phosphate in the cytoplasm. Glutamate-5-semialdehyde dehydrogenase, reversible (EC 1.2.1.41), encoded by 712938.3.1663.peg or 712938.3.1664.peg or 712938.3.1665.peg.
- N(2)-acetyl-L-ornithine + L-glutamate <-> N-acetyl-L-glutamate(2-) + Ornithine in the cytoplasm. ornithine transacetylase (EC 2.3.1.35), encoded by 712938.3.1221_17.peg or 712938.3.325_17.peg or 712938.3.326_17.peg or 712938.3.913_17.peg.
- N-acetyl-L-glutamate(2-) + ATP -> N-acetyl-L-gamma-glutamyl phosphate(3-) + ADP in the cytoplasm. acetylglutamate kinase (EC 2.7.2.8), encoded by 712938.3.815_19_1.peg.
- 4-Aminobutanoate + L-arginine <-> 4-Guanidinobutanoate + Ornithine in the cytoplasm. L-Arginine:glycine amidinotransferase, encoded by LC40_RS09800 or WP_012391738.1.
- 4-Guanidinobutanoate + H2O <-> 4-Aminobutanoate + Urea in the cytoplasm. 4-Guanidinobutanoate amidinohydrolase, encoded by WP_012391211.1 or LC40_RS05305.
- Ornithine -> Ammonium + L-proline in the cytoplasm. ornithine cyclodeaminase (EC 4.3.1.12), encoded by 712938.3.1109.peg or 712938.3.1110.peg.
- NADP+ + L-proline <-> 1-Pyrroline-5-carboxylate + 2 H+ + NADPH in the cytoplasm. L-ProlineNADP+ 5-oxidoreductase (EC 1.5.1.2), encoded by LC40_RS07920 or WP_014562575.1.
- NAD+ + L-proline -> 1-Pyrroline-5-carboxylate + 2 H+ + NADH in the cytoplasm. L-ProlineNAD+ 5-Oxidoreductase (EC 1.5.1.2, 1.5.99.8), encoded by WP_014562575.1 or LC40_RS07920.
- Allophanate + H2O + 3 H+ -> 2 CO2 + 2 Ammonium in the cytoplasm. allophanate hydrolase (EC 3.5.1.54), encoded by WP_003681371.1 or (LC40_RS09195 and unknown gene).
- 4-Guanidinobutanamide + H2O -> 4-Guanidinobutanoate + Ammonium in the cytoplasm. amidase (EC 3.5.1.4), encoded by LC40_RS01975.
- H2O + 2-Phenylacetamide -> Ammonium + phenylacetate in the cytoplasm. amidase (EC 3.5.1.4), encoded by LC40_RS01975.
- Acetamide + H2O -> Acetate + Ammonium in the cytoplasm. amidase (EC 3.5.1.4), encoded by LC40_RS01975.
- Acrylamide + H2O -> acrylate + Ammonium in the cytoplasm. amidase (EC 3.5.1.4), encoded by LC40_RS01975.
- L-arginine + H2O -> L-citrulline + Ammonium in the cytoplasm. Arginine deiminase (EC 3.5.3.6), encoded by WP_004563316.1 or LC40_RS01775 or WP_004563316.1 or LC40_RS01775.
- ATP + CO2 + Ammonium <-> ADP + Carbamoyl phosphate + 2 H+ in the cytoplasm. Carbamate kinase (EC 2.7.2.2), encoded by LC40_RS01770 or WP_014562163.1.
- N(2)-acetyl-L-ornithine + Carbamoyl phosphate -> N-Acetyl-L-citrulline + phosphate in the cytoplasm. N-acetylornithine carbamoyltransferase (EC 2.1.3.9), encoded by LC40_RS09795 or WP_014562697.1.
- creatinine + H2O + H+ <-> N-Methylhydantoin + Ammonium in the cytoplasm. Creatinine iminohydrolase, encoded by LC40_RS04535.
- 2-Oxoglutarate + erythro-4-hydroxy-L-glutamate(1-) -> 4-hydroxy-2-oxoglutarate(2-) + L-glutamate in the cytoplasm. L-Erythro-4-Hydroxyglutamate:2-Oxoglutarate Aminotransferase (EC 2.6.1.1), encoded by WP_014562452.1 or WP_014562473.1 or LC40_RS06090 or LC40_RS06350 or LC40_RS05850 or LC40_RS05400.
- gamma-glutamyl-gamma-butyraldehyde + H2O + NADP+ <-> gamma-glutamyl-gamma aminobutyric acid + 2 H+ + NADPH in the cytoplasm. gamma-glutamyl-gamma aminobutyric acid dehydrogenase (EC 1.2.1.-), encoded by WP_014562366.1 or LC40_RS05045.
- gamma-glutamyl-gamma-butyraldehyde + H2O + NAD+ <-> gamma-glutamyl-gamma aminobutyric acid + 2 H+ + NADH in the cytoplasm. Gamma-glutamyl-gamma aminobutyric acid dehydrogenase, NAD (EC 1.2.1.-), encoded by WP_014562366.1 or LC40_RS05045.
- 5-Methylthioadenosine + H2O -> 5-Methylthio-D-ribose + Adenine in the cytoplasm. methylthioadenosine nucleosidase (EC 3.2.2.16), encoded by LC40_RS03450 and LC40_RS03450.
- Putrescine + Spermidine <-> trimethylenediaminium + Homospermidine in the cytoplasm. Spermidine:putrescine 4-aminobutyltransferase, encoded by LC40_RS04795 or WP_014562345.1.
- 2 Putrescine <-> Homospermidine + Ammonium in the cytoplasm. Putrescine:putrescine 4-aminobutyltransferase (ammonia-forming), encoded by LC40_RS04795 or WP_014562345.1.
- 2 H2O + 2 H+ + N2-Succinyl-L-arginine -> CO2 + 2 Ammonium + N2-Succinyl-L-ornithine in the cytoplasm. Succinylarginine dihydrolase (EC 2.6.1.69), encoded by LC40_RS01775 or WP_004563316.1.

Genes: LC40_RS04545, WP_012391211.1, LC40_RS05305, 712938.3.815_19_1.peg, LC40_RS09795, WP_014562697.1, 712938.3.816_7.peg, WP_003681371.1, LC40_RS09195, LC40_RS01975, LC40_RS09800, WP_012391738.1, WP_004563316.1, LC40_RS01775, LC40_RS01770, WP_014562163.1, LC40_RS04535, WP_014562452.1, WP_014562473.1, LC40_RS06090, LC40_RS06350, LC40_RS05850, LC40_RS05400, 712938.3.1663.peg, 712938.3.1664.peg, 712938.3.1665.peg, WP_014562366.1, LC40_RS05045, 712938.3.1666.peg, 712938.3.1667.peg, 712938.3.1668.peg, LC40_RS03450, 712938.3.1109.peg, 712938.3.1110.peg, 712938.3.1221_17.peg, 712938.3.325_17.peg, 712938.3.326_17.peg, 712938.3.913_17.peg, LC40_RS07920, WP_014562575.1, LC40_RS04795, WP_014562345.1

Subsystem: Arginine and proline metabolism